Pathway: Histidine metabolism - Xanthomonas euvesicatoria pv. vesicatoria
KEGG pathway xcv00340
Organism: Xanthomonas euvesicatoria pv. vesicatoria (Prokaryotes > Bacteria > other Gammaproteobacteria > Xanthomonas)
Derived from the reference map by orthology, which does not show that the pathway is active here.
Class: Metabolism > Amino acid metabolism

## Histidine biosynthesis, PRPP => histidine (module M00026, complete in this genome)
1. 5-Phospho-alpha-D-ribose 1-diphosphate <=> 1-(5-Phospho-D-ribosyl)-ATP. 1-(5-Phospho-D-ribosyl)-ATP + Diphosphate <=> ATP + 5-Phospho-alpha-D-ribose 1-diphosphate (R01071, EC 2.4.2.17). Catalysed by ATP phosphoribosyltransferase: hisG (XCV1874).
2. 1-(5-Phospho-D-ribosyl)-ATP => Phosphoribosyl-AMP. 1-(5-Phospho-D-ribosyl)-ATP + H2O <=> Phosphoribosyl-AMP + Diphosphate (R04035, EC 3.6.1.31). Catalysed by phosphoribosyl-AMP cyclohydrolase / phosphoribosyl-ATP pyrophosphohydrolase: hisIE (XCV1881).
3. Phosphoribosyl-AMP => 5-(5-Phospho-D-ribosylaminoformimino)-1-(5-phosphoribosyl)-imidazole-4-carboxamide. Phosphoribosyl-AMP + H2O <=> 5-(5-Phospho-D-ribosylaminoformimino)-1-(5-phosphoribosyl)-imidazole-4-carboxamide (R04037, EC 3.5.4.19). Catalysed by phosphoribosyl-AMP cyclohydrolase / phosphoribosyl-ATP pyrophosphohydrolase: hisIE.
4. 5-(5-Phospho-D-ribosylaminoformimino)-1-(5-phosphoribosyl)-imidazole-4-carboxamide <=> N-(5'-Phospho-D-1'-ribulosylformimino)-5-amino-1-(5''-phospho-D-ribosyl)-4-imidazolecarboxamide (R04640, EC 5.3.1.16). Catalysed by phosphoribosylformimino-5-aminoimidazole carboxamide ribotide isomerase: hisA (XCV1879).
5. N-(5'-Phospho-D-1'-ribulosylformimino)-5-amino-1-(5''-phospho-D-ribosyl)-4-imidazolecarboxamide => D-erythro-1-(Imidazol-4-yl)glycerol 3-phosphate. N-(5'-Phospho-D-1'-ribulosylformimino)-5-amino-1-(5''-phospho-D-ribosyl)-4-imidazolecarboxamide + L-Glutamine <=> D-erythro-1-(Imidazol-4-yl)glycerol 3-phosphate + 1-(5'-Phosphoribosyl)-5-amino-4-imidazolecarboxamide + L-Glutamate (R04558, EC 4.3.2.10). Catalysed by imidazole glycerol-phosphate synthase subunit HisF: hisF (XCV1880); imidazole glycerol-phosphate synthase subunit HisH: hisH (XCV1878).
6. D-erythro-1-(Imidazol-4-yl)glycerol 3-phosphate => 3-(Imidazol-4-yl)-2-oxopropyl phosphate. D-erythro-1-(Imidazol-4-yl)glycerol 3-phosphate <=> 3-(Imidazol-4-yl)-2-oxopropyl phosphate + H2O (R03457, EC 4.2.1.19). Catalysed by imidazoleglycerol-phosphate dehydratase / histidinol-phosphatase: hisB (XCV1877).
7. 3-(Imidazol-4-yl)-2-oxopropyl phosphate <=> L-Histidinol phosphate. L-Histidinol phosphate + 2-Oxoglutarate <=> 3-(Imidazol-4-yl)-2-oxopropyl phosphate + L-Glutamate (R03243, EC 2.6.1.9). Catalysed by histidinol-phosphate aminotransferase: hisC (XCV1667), hisC2 (XCV1876), hisC3 (XCV3538).
8. L-Histidinol phosphate => L-Histidinol. L-Histidinol phosphate + H2O <=> L-Histidinol + Orthophosphate (R03013, EC 3.1.3.15). Catalysed by imidazoleglycerol-phosphate dehydratase / histidinol-phosphatase: hisB.
9. L-Histidinol => L-Histidinal. L-Histidinol + NAD+ <=> L-Histidinal + NADH + H+ (R03012, EC 1.1.1.23). Catalysed by histidinol dehydrogenase: hisD (XCV1875).
10. L-Histidinal => L-Histidine. L-Histidinal + H2O + NAD+ <=> L-Histidine + NADH + H+ (R01163, EC 1.1.1.23). Catalysed by histidinol dehydrogenase: hisD.

## Histidine degradation, histidine => N-formiminoglutamate => glutamate (module M00045, complete in this genome)
1. L-Histidine => Urocanate. L-Histidine <=> Urocanate + Ammonia (R01168, EC 4.3.1.3). Catalysed by histidine ammonia-lyase: hutH (XCV1678).
2. Urocanate => 4-Imidazolone-5-propanoate. 4-Imidazolone-5-propanoate <=> Urocanate + H2O (R02914, EC 4.2.1.49). Catalysed by urocanate hydratase: hutU (XCV1676).
3. 4-Imidazolone-5-propanoate => N-Formimino-L-glutamate. 4-Imidazolone-5-propanoate + H2O <=> N-Formimino-L-glutamate (R02288, EC 3.5.2.7). Catalysed by imidazolonepropionase: hutI (XCV1679).
4. N-Formimino-L-glutamate => N-Formyl-L-glutamate. N-Formimino-L-glutamate + H2O <=> N-Formyl-L-glutamate + Ammonia (R02286, EC 3.5.3.13). Catalysed by formimidoylglutamate deiminase: XCV1680.
5. N-Formyl-L-glutamate => L-Glutamate. N-Formyl-L-glutamate + H2O <=> Formate + L-Glutamate (R00525, EC 3.5.1.68). Catalysed by N-formylglutamate deformylase: hutG (XCV1677).

## Further reactions
* L-Histidine => Hercynine. L-Histidine + 3 S-Adenosyl-L-methionine + H+ <=> Hercynine + 3 S-Adenosyl-L-homocysteine (R01169, EC 2.1.1.44). Catalysed by L-histidine Nalpha-methyltransferase: XCV0170.
* Imidazole-4-acetaldehyde => Imidazole-4-acetate. Imidazole-4-acetaldehyde + NAD+ + H2O <=> Imidazole-4-acetate + NADH + H+ (R04065, EC 1.2.1.3). Catalysed by aldehyde dehydrogenase (NAD+): XCV0917, XCV4345.
* N-Methylhistamine => Methylimidazole acetaldehyde. N-Methylhistamine + H2O + Oxygen <=> Methylimidazole acetaldehyde + Ammonia + Hydrogen peroxide (R04674, EC 1.4.3.4). Catalysed by monoamine oxidase: XCV3541.

## Modules complete in this genome
* Histidine biosynthesis, PRPP => histidine (M00026)
* Histidine degradation, histidine => N-formiminoglutamate => glutamate (M00045)
